Model Exported from COBRA Toolbox (emilpaulitz/PCM): MetaCyc:pyridoxal 5'-phosphate salvage I
Organism: an organism or community that the file does not name
7 reactions and 2 genes.

- Adenosine 5-triphosphate + H+, proton + Pyridoxal + 0.448082 prot_standard → Adenosine 5-diphosphate + Pyridoxal phosphate in the chloroplast. ATP:pyridoxal 5'-phosphotransferase (EC 2.7.1.35), no gene assigned. Imported from aragem model, gpr from Uniprot
- H2O, water + O2, oxygen + H+, proton + Pyridoxamine phosphate + 0.499798 prot_Q9LTX3 → Pyridoxal phosphate + Hydrogen peroxide + Ammonia in the chloroplast. pyridoxamine-5'-phosphate:oxygen oxidoreductase (deaminating) (EC 1.4.3.5), encoded by At5g49970. Imported from aragem model, gpr from Uniprot
- O2, oxygen + Pyridoxine phosphate + 0.499798 prot_Q9LTX3 → Pyridoxal phosphate + Hydrogen peroxide in the chloroplast. pyridoxine 5'-phosphate:oxygen oxidoreductase (EC 1.4.3.5), encoded by At5g49970. Imported from aragem model, gpr from Uniprot
- NADP+ + Pyridoxine + 3.7271 prot_Q56Y42 → NADPH + H+, proton + Pyridoxal in the chloroplast. pyridoxine:NADP+ 4-oxidoreductase (EC 1.1.1.65), encoded by At5g53580. Imported from aragem model, gpr from Uniprot
- NADPH + H+, proton + Pyridoxal + 0.756709 prot_Q56Y42 → NADP+ + Pyridoxine in the chloroplast. pyridoxine:NADP+ 4-oxidoreductase (reversible) (EC 1.1.1.65), encoded by At5g53580. Imported from aragem model, gpr from Uniprot
- Adenosine 5-triphosphate + H+, proton + Pyridoxine + 0.448082 prot_standard → Adenosine 5-diphosphate + Pyridoxine phosphate in the chloroplast. ATP:pyridoxine 5'-phosphotransferase (EC 2.7.1.35), no gene assigned. Imported from aragem model, gpr from Uniprot
- Adenosine 5-triphosphate + H+, proton + Pyridoxamine + 0.448082 prot_standard → Adenosine 5-diphosphate + Pyridoxamine phosphate in the chloroplast. ATP:pyridoxal 5'-phosphotransferase (EC 2.7.1.35), no gene assigned. Imported from aragem model, gpr from Uniprot